437897.0 (lanl/friendlyNets): Methane metabolism
Organism: Megamonas funiformis
4 reactions and 4 genes.
The model file names no subsystems; reactions are grouped by the subsystem or pathway that their identifiers have in BiGG, VMH, KEGG or MetaCyc, so a group may be only a fragment of its pathway.

reaction | equation | compartment | EC | gene rule | PMID
S-(hydroxymethyl)glutathione synthase | Formaldehyde + GSH <=> S-(Hydroxymethyl)glutathione | cytosol | 4.4.1.22 | - | -
ATP:D-fructose-6-phosphate 1-phosphotransferase | D-fructose-6-phosphate + ATP => D-fructose-1,6-bisphosphate + ADP + H+ | cytosol | 2.7.1.11 | QIB61160.1 or QIB59281.1 | -
D-Fructose-1,6-bisphosphate 1-phosphohydrolase | H2O + D-fructose-1,6-bisphosphate => Phosphate + D-fructose-6-phosphate | cytosol | 3.1.3.11 | QIB59080.1 | -
D-fructose-1,6-bisphosphate D-glyceraldehyde-3-phosphate-lyase (glycerone-phosphate-forming) | D-fructose-1,6-bisphosphate <=> Glycerone-phosphate + Glyceraldehyde3-phosphate | cytosol | 4.1.2.13 | QIB59457.1 | -

Genes: QIB61160.1, QIB59281.1, QIB59080.1, QIB59457.1